# Aminoacyl-tRNA biosynthesis - Leuconostoc mesenteroides KFRI-MG
KEGG pathway lmk00970
Organism: Leuconostoc mesenteroides KFRI-MG (Prokaryotes > Bacteria > Bacilli > Leuconostoc)
Derived from the reference map by orthology, which does not show that the pathway is active here.
Class: Genetic Information Processing > Translation

Reactions:
* L-Tyrosine => L-Tyrosyl-tRNA(Tyr). ATP + L-Tyrosine + tRNA(Tyr) <=> AMP + Diphosphate + L-Tyrosyl-tRNA(Tyr) (R02918, EC 6.1.1.1). Catalysed by tyrosyl-tRNA synthetase: LMES_1794.
* L-Alanine => L-Alanyl-tRNA. ATP + L-Alanine + tRNA(Ala) <=> AMP + Diphosphate + L-Alanyl-tRNA (R03038, EC 6.1.1.7). Catalysed by alanyl-tRNA synthetase: LMES_0485.
* L-Arginine => L-Arginyl-tRNA(Arg). ATP + L-Arginine + tRNA(Arg) <=> AMP + Diphosphate + L-Arginyl-tRNA(Arg) (R03646, EC 6.1.1.19). Catalysed by arginyl-tRNA synthetase: LMES_1024.
* L-Asparagine => L-Asparaginyl-tRNA(Asn). ATP + L-Asparagine + tRNA(Asn) <=> AMP + Diphosphate + L-Asparaginyl-tRNA(Asn) (R03648, EC 6.1.1.22). Catalysed by asparaginyl-tRNA synthetase: LMES_1159.
* L-Asparaginyl-tRNA(Asn) => L-Aspartyl-tRNA(Asn). L-Asparaginyl-tRNA(Asn) + L-Glutamate + Orthophosphate + ADP <=> L-Aspartyl-tRNA(Asn) + L-Glutamine + ATP + H2O (R04212, EC 6.3.5.6). Catalysed by aspartyl-tRNA(Asn)/glutamyl-tRNA(Gln) amidotransferase subunit A: LMES_1365; aspartyl-tRNA(Asn)/glutamyl-tRNA(Gln) amidotransferase subunit B: LMES_1364; aspartyl-tRNA(Asn)/glutamyl-tRNA(Gln) amidotransferase subunit C: LMES_1366.
* L-Cysteine => L-Cysteinyl-tRNA(Cys). ATP + L-Cysteine + tRNA(Cys) <=> AMP + Diphosphate + L-Cysteinyl-tRNA(Cys) (R03650, EC 6.1.1.16). Catalysed by cysteinyl-tRNA synthetase: LMES_0132.
* L-Glutamate => L-Glutamyl-tRNA(Gln). ATP + L-Glutamate + tRNA(Gln) <=> AMP + Diphosphate + L-Glutamyl-tRNA(Gln) (R03651, EC 6.1.1.24). Catalysed by nondiscriminating glutamyl-tRNA synthetase: LMES_0131.
* Glutaminyl-tRNA => L-Glutamyl-tRNA(Gln). Glutaminyl-tRNA + L-Glutamate + Orthophosphate + ADP <=> L-Glutamyl-tRNA(Gln) + L-Glutamine + ATP + H2O (R03905, EC 6.3.5.7). Catalysed by aspartyl-tRNA(Asn)/glutamyl-tRNA(Gln) amidotransferase subunit A: LMES_1365; aspartyl-tRNA(Asn)/glutamyl-tRNA(Gln) amidotransferase subunit B: LMES_1364; aspartyl-tRNA(Asn)/glutamyl-tRNA(Gln) amidotransferase subunit C: LMES_1366.
* Glycine => Glycyl-tRNA(Gly). ATP + Glycine + tRNA(Gly) <=> AMP + Diphosphate + Glycyl-tRNA(Gly) (R03654, EC 6.1.1.14). Catalysed by glycyl-tRNA synthetase alpha chain: LMES_1003; glycyl-tRNA synthetase beta chain: LMES_1002.
* L-Histidine => L-Histidyl-tRNA(His). ATP + L-Histidine + tRNA(His) <=> AMP + Diphosphate + L-Histidyl-tRNA(His) (R03655, EC 6.1.1.21). Catalysed by histidyl-tRNA synthetase: LMES_1092.
* L-Isoleucine => L-Isoleucyl-tRNA(Ile). ATP + L-Isoleucine + tRNA(Ile) <=> AMP + Diphosphate + L-Isoleucyl-tRNA(Ile) (R03656, EC 6.1.1.5). Catalysed by isoleucyl-tRNA synthetase: LMES_1265.
* L-Leucine => L-Leucyl-tRNA. ATP + L-Leucine + tRNA(Leu) <=> AMP + Diphosphate + L-Leucyl-tRNA (R03657, EC 6.1.1.4). Catalysed by leucyl-tRNA synthetase: LMES_0562.
* L-Lysine => L-Lysyl-tRNA. ATP + L-Lysine + tRNA(Lys) <=> AMP + Diphosphate + L-Lysyl-tRNA (R03658, EC 6.1.1.6). Catalysed by lysyl-tRNA synthetase, class II: LMES_0345.
* L-Methionine => L-Methionyl-tRNA. ATP + L-Methionine + tRNA(Met) <=> AMP + Diphosphate + L-Methionyl-tRNA (R03659, EC 6.1.1.10). Catalysed by methionyl-tRNA synthetase: LMES_0243.
* L-Methionyl-tRNA + 10-Formyltetrahydrofolate <=> Tetrahydrofolate + N-Formylmethionyl-tRNA (R03940, EC 2.1.2.9). Catalysed by methionyl-tRNA formyltransferase: LMES_1292.
* L-Phenylalanine => L-Phenylalanyl-tRNA(Phe). ATP + L-Phenylalanine + tRNA(Phe) <=> AMP + Diphosphate + L-Phenylalanyl-tRNA(Phe) (R03660, EC 6.1.1.20). Catalysed by phenylalanyl-tRNA synthetase alpha chain: LMES_0381; phenylalanyl-tRNA synthetase beta chain: LMES_0382.
* L-Proline => L-Prolyl-tRNA(Pro). ATP + L-Proline + tRNA(Pro) <=> AMP + Diphosphate + L-Prolyl-tRNA(Pro) (R03661, EC 6.1.1.15). Catalysed by prolyl-tRNA synthetase: LMES_0614.
* L-Serine => L-Seryl-tRNA(Ser). ATP + L-Serine + tRNA(Ser) <=> AMP + Diphosphate + L-Seryl-tRNA(Ser) (R03662, EC 6.1.1.11). Catalysed by seryl-tRNA synthetase: LMES_0133.
* L-Threonine => L-Threonyl-tRNA(Thr). ATP + L-Threonine + tRNA(Thr) <=> AMP + Diphosphate + L-Threonyl-tRNA(Thr) (R03663, EC 6.1.1.3). Catalysed by threonyl-tRNA synthetase: LMES_0588.
* L-Tryptophan => L-Tryptophanyl-tRNA(Trp). ATP + L-Tryptophan + tRNA(Trp) <=> AMP + Diphosphate + L-Tryptophanyl-tRNA(Trp) (R03664, EC 6.1.1.2). Catalysed by tryptophanyl-tRNA synthetase: LMES_1611.
* L-Valine => L-Valyl-tRNA(Val). ATP + L-Valine + tRNA(Val) <=> AMP + Diphosphate + L-Valyl-tRNA(Val) (R03665, EC 6.1.1.9). Catalysed by valyl-tRNA synthetase: LMES_0263.
* L-Aspartate => L-Aspartyl-tRNA(Asp). tRNA(Asp) + L-Aspartate + ATP <=> L-Aspartyl-tRNA(Asp) + Diphosphate + AMP (R05577, EC 6.1.1.12). Catalysed by aspartyl-tRNA synthetase: LMES_1091.
* L-Glutamate => L-Glutamyl-tRNA(Glu). tRNA(Glu) + L-Glutamate + ATP <=> L-Glutamyl-tRNA(Glu) + Diphosphate + AMP (R05578, EC 6.1.1.24). Catalysed by nondiscriminating glutamyl-tRNA synthetase: LMES_0131.
* L-Serine => L-Seryl-tRNA(Sec). ATP + L-Serine + tRNA(Sec) <=> AMP + Diphosphate + L-Seryl-tRNA(Sec) (R08218, EC 6.1.1.11). Catalysed by seryl-tRNA synthetase: LMES_0133.

Other genes on the map:
* LMES_t2021: tRNA-Ala [K14218]
* LMES_t2038: tRNA-Ala [K14218]
* LMES_t2075: tRNA-Ala [K14218]
* LMES_t2082: tRNA-Ala [K14218]
* LMES_t2027: tRNA-Arg [K14219]
* LMES_t2044: tRNA-Arg [K14219]
* LMES_t2067: tRNA-Arg [K14219]
* LMES_t2071: tRNA-Arg [K14219]
* LMES_t2074: tRNA-Asn [K14220]
* LMES_t2036: tRNA-Asn [K14220]
* LMES_t2060: tRNA-Asn [K14220]
* LMES_t2061: tRNA-Asn [K14220]
* LMES_t2050: tRNA-Asp [K14221]
* LMES_t2079: tRNA-Asp [K14221]
* LMES_t2032: tRNA-Asp [K14221]
* LMES_t2066: tRNA-Cys [K14222]
* LMES_t2064: tRNA-Gln [K14223]
* LMES_t2055: tRNA-Gln [K14223]
* LMES_t2087: tRNA-Gln [K14223]
* LMES_t2059: tRNA-Glu [K14224]
* LMES_t2063: tRNA-Glu [K14224]
* LMES_t2068: tRNA-Glu [K14224]
* LMES_t2085: tRNA-Glu [K14224]
* LMES_t2070: tRNA-Glu [K14224]
* LMES_t2034: tRNA-Gly [K14225]
* LMES_t2052: tRNA-Gly [K14225]
* LMES_t2025: tRNA-Gly [K14225]
* LMES_t2042: tRNA-Gly [K14225]
* LMES_t2077: tRNA-His [K14226]
* LMES_t2035: tRNA-Ile [K14227]
* LMES_t2053: tRNA-Ile [K14227]
* LMES_t2089: tRNA-Ile [K14227]
* LMES_t2058: tRNA-Leu [K14228]
* LMES_t2076: tRNA-Leu [K14228]
* LMES_t2026: tRNA-Leu [K14228]
* LMES_t2043: tRNA-Leu [K14228]
* LMES_t2056: tRNA-Leu [K14228]
* LMES_t2073: tRNA-Leu [K14228]
* LMES_t2084: tRNA-Leu [K14228]
* LMES_t2037: tRNA-Lys [K14229]
* LMES_t2057: tRNA-Lys [K14229]
* LMES_t2065: tRNA-Lys [K14229]
* LMES_t2029: tRNA-Met [K14230]
* LMES_t2046: tRNA-Met [K14230]
* LMES_t2030: tRNA-Met [K14230]
* LMES_t2047: tRNA-Met [K14230]
* LMES_t2069: tRNA-Met [K14230]
* LMES_t2049: tRNA-Met [K14230]
* LMES_t2033: tRNA-Phe [K14231]
* LMES_t2051: tRNA-Phe [K14231]
* LMES_t2028: tRNA-Pro [K14232]
* LMES_t2045: tRNA-Pro [K14232]
* LMES_t2072: tRNA-Ser [K14233]
* LMES_t2022: tRNA-Ser [K14233]
* LMES_t2039: tRNA-Ser [K14233]
* LMES_t2081: tRNA-Ser [K14233]
* LMES_t2031: tRNA-Ser [K14233]
* LMES_t2048: tRNA-Ser [K14233]
* LMES_t2086: tRNA-Ser [K14233]
* LMES_t2024: tRNA-Thr [K14234]
* LMES_t2041: tRNA-Thr [K14234]
* LMES_t2062: tRNA-Thr [K14234]
* LMES_t2083: tRNA-Thr [K14234]
* LMES_t2078: tRNA-Trp [K14235]
* LMES_t2054: tRNA-Tyr [K14236]
* LMES_t2088: tRNA-Tyr [K14236]
* LMES_t2023: tRNA-Val [K14237]
* LMES_t2080: tRNA-Val [K14237]
* LMES_t2040: tRNA-Val [K14237]
